One subsystem of reduced_model_S2 (LewisLabUCSD/iCHO3K), a genome-scale metabolic model of an organism or community that the file does not name: 52 reactions and 44 genes.

- 5-hydroperoxy-6-trans-8,11,14-cis-eicosatetraenoate → h2o + leukotriene a4 cytosol in the cytosol. Arachidonate 5-lipoxygenase (EC 1.13.11.34), encoded by Alox5.
- h2o + leukotriene a4 cytosol → 5,12-dihydroxy-6,8,10,14-eicosatetraenoic acid in the cytosol. Leukotriene A-4 hydrolase (EC 3.3.2.6), encoded by Lta4h.
- H+ + o2 + NADPH + 5,12-dihydroxy-6,8,10,14-eicosatetraenoic acid ⇌ h2o + NADP+ + w-hydroxyl leukotriene b4 in the cytosol. GapFill-R03866, encoded by LOC100755384 or LOC100761725 or LOC100773031 or LOC100773326 or LOC100774306 or LOC100774594.
- NAD+ + w-hydroxyl leukotriene b4 ⇌ H+ + NADH + 20-oxo-leukotriene b4 in the cytosol. Alcohol Dehydrogenase, encoded by Adhfe1 or LOC100767061 or Adh7 or Adh5 or LOC100767633.
- h2o + NAD+ + 20-oxo-leukotriene b4 ⇌ 2 H+ + NADH + w-carboxy leukotriene b4 in the cytosol. RE3012, encoded by Aldh9a1 or LOC100757371.
- H+ + NADPH + w-carboxy leukotriene b4 ⇌ NADP+ + 20-cooh-10,11-dihydro-ltb4 in the cytosol. RE3597, no gene assigned.
- 10,11-dihydro-20-trihydroxy-leukotriene b4 ⇌ H+ + h2o + 20-cooh-10,11-dihydro-ltb4 in the cytosol. RE3437, no gene assigned.
- NAD+ + 5,12-dihydroxy-6,8,10,14-eicosatetraenoic acid ⇌ H+ + NADH + 12-oxo-leukotriene b4 in the cytosol. RE3010, encoded by Chcr2 or LOC100752270 or Chcr1 or Cbr3.
- H+ + NADPH + 12-oxo-leukotriene b4 ⇌ NADP+ + 10,11-dihydro-12-oxo-ltb4 in the cytosol. RE3430, no gene assigned.
- H+ + NADPH + 10,11-dihydro-12-oxo-ltb4 ⇌ NADP+ + 10,11-dihydro-leukotriene b4 in the cytosol. RE3432, encoded by Chcr2 or LOC100752270 or Chcr1 or Cbr3.
- 10,11-dihydro-leukotriene b4 ⇌ 10,11-dihydro-12-epi-leukotriene b4 in the cytosol. RE3431, no gene assigned.
- H+ + o2 + NADPH + 10,11-dihydro-12-epi-leukotriene b4 → h2o + NADP+ + 20-oh-10,11-dihydro-leukotriene b4 in the cytosol. RE3434, no gene assigned.
- H+ + o2 + NADPH + 20-oh-10,11-dihydro-leukotriene b4 → h2o + NADP+ + 10,11-dihydro-20-dihydroxy-ltb4 in the cytosol. RE3436, no gene assigned.
- H+ + o2 + NADPH + 10,11-dihydro-20-dihydroxy-ltb4 → h2o + NADP+ + 10,11-dihydro-20-trihydroxy-leukotriene b4 in the cytosol. RE3435, no gene assigned.
- NADP+ + 10,11-dihydro-12-epi-leukotriene b4 ⇌ H+ + NADPH + 10,11-dihydro-12-oxo-ltb4 in the cytosol. Carbonyl Reductase (NADPH), encoded by LOC100771290 or Cbr3.
- NADP+ + 5,12-dihydroxy-6,8,10,14-eicosatetraenoic acid → H+ + NADPH + 12-oxo-leukotriene b4 in the cytosol. NADP-Dependent Leukotriene B4 12-Hydroxydehydrogenase, encoded by Ptgr1.
- 2 o2 + arachidonic acid → prostaglandin-g2 in the endoplasmic reticulum. Prostaglandin-Endoperoxide Synthase, encoded by Ptgs2 or Ptgs1.
- 2 H+ + prostaglandin-g2 → h2o + prostaglandin h2 in the endoplasmic reticulum. Prostaglandin-Endoperoxide Synthase, encoded by Ptgs2 or Ptgs1.
- prostaglandin h2 → thromboxane a2 in the endoplasmic reticulum. Thromboxane-A synthase (EC 5.3.99.5), encoded by Tbxas1.
- h2o + thromboxane a2 ⇌ thromboxane b2 in the endoplasmic reticulum. Formation of Thromboxane B2, encoded by Slc27a5.
- 2 o2 + dihomo-gamma-linolenic acid (n-6) → prostaglandin g1 in the cytosol. Prostaglandin-Endoperoxide Synthase, encoded by Ptgs2 or Ptgs1.
- reduced glutathione + leukotriene a4 cytosol → leukotriene c4 er in the endoplasmic reticulum. Leukotriene C4 synthase (EC 4.4.1.20), encoded by Mgst2 or Mgst3 or Mgst1.
- h2o + leukotriene c4 er ⇌ l-glutamate(1-) + leukotriene d4 er in the endoplasmic reticulum. Gamma-glutamyltransferase 5 (EC 3.4.19.14), encoded by Ggt5.
- H+ + 2 o2 + NADPH + arachidonic acid → h2o + NADP+ + prostaglandin h2 in the cytosol. Prostaglandin G/H synthase, encoded by Ptgs2 or Ptgs1.
- prostaglandin h2 → prostaglandin e2 in the cytosol. Prostaglandin-E Synthase (EC 5.3.99.3), encoded by Ptges3.
- H+ + NADPH + prostaglandin e2 → NADP+ + prostaglandin f2alpha in the cytosol. Carbonyl reductase [NADPH] 1 (EC 1.1.1.189), encoded by Chcr2 or LOC100752270 or Chcr1 or LOC100753466.
- NAD+ + prostaglandin f2alpha → H+ + NADH + prostaglandin h2 in the cytosol. HMR 1325, no gene assigned.
- H+ + prostaglandin e2 ⇌ h2o + prostaglandin-b2 in the cytosol. RE2069, no gene assigned.
- H+ + prostaglandin e2 ⇌ h2o + prostaglandin-b2 in the cytosol. Prostaglandin-E2 Synthase, encoded by Ptgs2 or Ptgs1.
- h2o + prostaglandin a2 ⇌ prostaglandin e2 in the cytosol. Prostaglandin A2 synthase, encoded by Rpp14 or Scarf2.
- 2 o2 + H+ + NADPH + arachidonic acid → h2o + NADP+ + prostaglandin h2 in the endoplasmic reticulum. Prostaglandin G/H synthase, encoded by Ptgs2 or Ptgs1.
- NAD+ + leukotriene b4(1-) ⇌ H+ + NADH + 12-oxo-leukotriene b4 in the mitochondrion. RE3010, encoded by LOC100771290.
- H+ + NADPH + 10,11-dihydro-12-oxo-ltb4 ⇌ NADP+ + 10,11-dihydro-12-epi-leukotriene b4 in the mitochondrion. RE3432, encoded by LOC100771290.
- CoA + atp c10h12n5o13p3 + 10,11-dihydro-12-epi-leukotriene b4 ⇌ amp c10h12n5o7p + diphosphate + 10,11-dihydro-ltb4-coa in the mitochondrion. RE3446, encoded by Acsl6 or Acsl5 or Acsl3 or Acsl1 or Acsl4.
- CoA + atp c10h12n5o13p3 + 10,11-dihydro-leukotriene b4 ⇌ amp c10h12n5o7p + diphosphate + 10,11-dihydro-ltb4-coa in the mitochondrion. Long-Chain-Fatty-Acid Coenzyme A Ligase, encoded by Acsl4 or Acsbg1 or Acsl3 or Acsbg2 or Slc27a2 or Acsl1 or Acsl6 or Acsl5.
- H+ + NADPH + 10,11-dihydro-12-oxo-ltb4 ⇌ NADP+ + 10,11-dihydro-12-epi-leukotriene b4 in the peroxisome. RE3432, encoded by LOC100771290.
- CoA + atp c10h12n5o13p3 + 10,11-dihydro-12-epi-leukotriene b4 ⇌ diphosphate + amp c10h12n5o7p + 10,11-dihydro-ltb4-coa in the peroxisome. RE3446, encoded by Acsl6 or Acsl3 or Acsl1 or Acsl4 or Slc27a2 or Acsl5.
- CoA + atp c10h12n5o13p3 + 10,11-dihydro-leukotriene b4 ⇌ diphosphate + amp c10h12n5o7p + 10,11-dihydro-ltb4-coa in the peroxisome. Long-Chain-Fatty-Acid Coenzyme A Ligase, encoded by Acsl4 or Acsbg1 or Acsl3 or Acsbg2 or Slc27a2 or Acsl1 or Acsl6 or Acsl5.
- o2 + 5,8,11,14,17-eicosapentenoic acid → 5-hydroperoxy-epa in the cytosol. RE3485, no gene assigned.
- 2 H+ + 5-hydroperoxy-epa ⇌ h2o + 5-hepe; 5-hydroxyeicosapentaenoate in the cytosol. RE3493, no gene assigned.
- pgh3 ⇌ prostaglandin e3 in the cytosol. RE3496, no gene assigned.
- prostaglandin h3 ⇌ prostaglandin e3 in the cytosol. Prostaglandin-E Synthase, no gene assigned.
- pgh3 ⇌ prostaglandin e3 in the nucleus. RE3496, encoded by Ptges3.
- prostaglandin h1 ⇌ prostaglandin e1 in the cytosol. RE3587, no gene assigned.
- prostaglandin e1 ⇌ h2o + prostaglandin a1 in the cytosol. Prostaglandin-E1 Synthase, encoded by Rpp14 or Scarf2.
- prostaglandin a1 ⇌ prostaglandin c1 in the cytosol. Prostaglandin-A1 Delta-Isomerase, no gene assigned.
- prostaglandin c1 ⇌ prostaglandin-b1 in the cytosol. Prostaglandin-C1 Delta-Isomerase, no gene assigned.
- NADP+ + leukotriene b4(1-) → H+ + NADPH + 12-oxo-leukotriene b4 in the mitochondrion. Carbonyl Reductase (NADPH), encoded by Cbr3.
- H+ + NADPH + 10,11-dihydro-12-oxo-ltb4 → NADP+ + 10,11-dihydro-leukotriene b4 in the mitochondrion. Carbonyl Reductase (NADPH), encoded by Cbr3.
- H+ + NADPH + 10,11-dihydro-12-oxo-ltb4 → NADP+ + 10,11-dihydro-leukotriene b4 in the peroxisome. Carbonyl Reductase (NADPH), encoded by Cbr3.
- 2 H+ + 2 o2 + NADPH + 5,8,11,14,17-eicosapentenoic acid → h2o + NADP+ + prostaglandin h3 in the cytosol. Prostaglandin-Endoperoxide Synthase, encoded by Ptgs2 or Ptgs1.
- NAD+ + thromboxane-b2 → H+ + NADH + 11-Dehydro-thromboxane B2 in the cytosol. NAD Dependent 11-Hydroxythromboxane B2 Dehydrogenase, encoded by LOC100757658 or Aldh7a1 or Aldh9a1 or Aldh1b1.

Subsystem: EICOSANOID METABOLISM